One subsystem of iEcolC_1368 (pascalaldo/bigg_models_data), a genome-scale metabolic model of an organism or community that the file does not name: 6 reactions and 11 genes.
The model file names no subsystems; reactions are grouped by the subsystem or pathway that their identifiers have in BiGG, VMH, KEGG or MetaCyc, so a group may be only a fragment of its pathway.

1. glutaminase, EC 1.4.1.13, 1.4.7.1, 3.5.1.2
   L-Glutamine + H2O → L-Glutamate + Ammonium  (periplasm)
   Genes: EcolC_0757

2. glutamine synthetase, EC 6.3.1.2
   ATP + L-Glutamate + Ammonium → ADP + L-Glutamine + H+ + Phosphate  (cytosol)
   Genes: EcolC_4146 or EcolC_2328

3. glutaminase, EC 1.4.1.13, 1.4.7.1, 3.5.1.2
   L-Glutamine + H2O → L-Glutamate + Ammonium  (cytosol)
   Genes: EcolC_1821 or EcolC_3131 or EcolC_2134

4. Glutamate Decarboxylase, EC 4.1.1.15
   L-Glutamate + H+ → 4-Aminobutanoate + CO2  (cytosol)
   Genes: EcolC_0200 or EcolC_2164

5. glutamate dehydrogenase (NADP), EC 1.4.1.13, 1.4.1.3, 1.4.1.4
   L-Glutamate + H2O + Nicotinamide adenine dinucleotide phosphate ⇌ 2-Oxoglutarate + H+ + Nicotinamide adenine dinucleotide phosphate - reduced + Ammonium  (cytosol)
   Genes: EcolC_1871

6. glutamate synthase (NADPH), EC 1.4.1.13
   2-Oxoglutarate + L-Glutamine + H+ + Nicotinamide adenine dinucleotide phosphate - reduced → 2 L-Glutamate + Nicotinamide adenine dinucleotide phosphate  (cytosol)
   Genes: EcolC_0488 and EcolC_0487

Subsystem: Glutamate metabolism